One subsystem of Lactobacillus parabuchneri strain FAM21823 (Tjmoutinho/Lactobacillus), a genome-scale metabolic model of Lentilactobacillus parabuchneri: 4 reactions and 5 genes.
The model file names no subsystems; reactions are grouped by the subsystem or pathway that their identifiers have in BiGG, VMH, KEGG or MetaCyc, so a group may be only a fragment of its pathway.

reaction | equation | compartment | EC | gene rule | PMID
dTDPglucose 4,6-hydro-lyase | dTDPglucose -> H2O + dTDP-4-oxo-6-deoxy-D-glucose | cytosol | 4.2.1.46 | 152331_._17_._peg_._309 | -
1D-myo-Inositol 3-phosphate phosphohydrolase | H2O + Inositol 3-phosphate -> Phosphate + L-Inositol | cytosol | 3.1.3.25 | 152331_._17_._peg_._223 | -
ATP:streptomycin 6-phosphotransferase | ATP + Streptomycin <-> ADP + Streptomycin 6-phosphate | cytosol | 2.7.1.72 | 152331_._17_._peg_._1687 or 152331_._17_._peg_._2096 | -
ATP:D-glucose 6-phosphotransferase | ATP + D-Glucose <-> ADP + H+ + D-glucose-6-phosphate | cytosol | 2.7.1.1, 2.7.1.2 | 152331_._17_._peg_._2252 | -

Subsystem: Streptomycin biosynthesis